L-lysine degradation VI in an organism or community that the file does not name
Subsystem of GCA_000018045.1 (dienerlab/2026_strain_course), a genome-scale metabolic model of an organism or community that the file does not name. It holds 3 reactions and 6 genes.

- PPi + alpha-Aminoadipoyl-C6-AMP -> ATP + L-2-Aminoadipate in the cytosol. L-2-Aminoadipate-6-semialdehyde:NAD(P)+ 6-oxidoreductase (EC 1.2.1.31), encoded by CP000822_1_1044 or CP000822_1_2129 or CP000822_1_726 or CP000822_1_728 or CP000822_1_729 or CP000822_1_766.
- H2O + NAD + 2-Aminoadipate 6-semialdehyde <-> 2 H+ + NADH + L-2-Aminoadipate in the cytosol. L-2-Aminoadipate-6-semialdehyde:NAD+ 6-oxidoreductase (EC 1.2.1.31), encoded by CP000822_1_1044 or CP000822_1_2129 or CP000822_1_726 or CP000822_1_728 or CP000822_1_729 or CP000822_1_766.
- H2O + NADP + 2-Aminoadipate 6-semialdehyde <-> 2 H+ + NADPH + L-2-Aminoadipate in the cytosol. L-2-Aminoadipate-6-semialdehyde:NADP+ 6-oxidoreductase (EC 1.2.1.31), encoded by CP000822_1_1044 or CP000822_1_2129 or CP000822_1_726 or CP000822_1_728 or CP000822_1_729 or CP000822_1_766.

Genes: CP000822_1_1044, CP000822_1_2129, CP000822_1_726, CP000822_1_728, CP000822_1_729, CP000822_1_766